One subsystem of Lactobacillus ghanensis DSM 18630 (Tjmoutinho/Lactobacillus), a genome-scale metabolic model of Liquorilactobacillus ghanensis DSM 18630: 19 reactions and 7 genes.
The model file names no subsystems; reactions are grouped by the subsystem or pathway that their identifiers have in BiGG, VMH, KEGG or MetaCyc, so a group may be only a fragment of its pathway.

- NADH + 2 H+ + (2E)-Dodecenoyl-[acp] → NAD + Dodecanoyl-ACP in the cytosol. Dodecanoyl-[acyl-carrier protein]:malonyl-CoA C-acyltransferase(decarboxylating, oxoacyl- and enoyl-reducing) (EC 1.3.1.9, 2.3.1.86), encoded by 1423750_._3_._peg_._640.
- Dodecanoyl-ACP + Malonyl-acyl-carrierprotein- → CO2 + 3-oxotetradecanoyl-acp + ACP in the cytosol. dodecanoyl-[acyl-carrier-protein]:malonyl-[acyl-carrier-protein] C-acyltransferase (decarboxylating) (EC 2.3.1.179, 2.3.1.180, 2.3.1.41), encoded by (1423750_._3_._peg_._650 or 1423750_._3_._peg_._805) and 1423750_._3_._peg_._646.
- CoA + H+ + hexadecanoyl-acp ⇌ Palmitoyl-CoA + ACP in the cytosol. [Acyl-carrier-protein] acetyltransferase, encoded by 1423750_._3_._peg_._648.
- H+ + Malonyl-CoA + ACP ⇌ CoA + Malonyl-acyl-carrierprotein- in the cytosol. Malonyl-CoA:[acyl-carrier-protein] S-malonyltransferase (EC 2.3.1.39, 2.3.1.85, 2.3.1.86), encoded by 1423750_._3_._peg_._648.
- Butyryl-ACP + Malonyl-acyl-carrierprotein- → CO2 + 3-Oxohexanoyl-[acp] + ACP in the cytosol. butyryl-[acyl-carrier protein]:malonyl-[acyl-carrier-protein] C-acyltransferase (decarboxylating) (EC 2.3.1.179, 2.3.1.180, 2.3.1.41), encoded by (1423750_._3_._peg_._650 or 1423750_._3_._peg_._805) and 1423750_._3_._peg_._646.
- Acetyl-CoA + ACP ⇌ CoA + Acetyl-ACP in the cytosol. acetyl-CoA:[acyl-carrier-protein] S-acetyltransferase (EC 2.3.1.179, 2.3.1.180, 2.3.1.38), encoded by (1423750_._3_._peg_._650 or 1423750_._3_._peg_._805) and 1423750_._3_._peg_._646.
- Malonyl-acyl-carrierprotein- + Acetyl-ACP → CO2 + Acetoacetyl-ACP + ACP in the cytosol. Acyl-[acyl-carrier-protein]:malonyl-[acyl-carrier-protein] C-acyltransferase (decarboxylating) (EC 2.3.1.179, 2.3.1.180, 2.3.1.41), encoded by (1423750_._3_._peg_._650 or 1423750_._3_._peg_._805) and 1423750_._3_._peg_._646.
- H+ + Hexanoyl-ACP + Malonyl-acyl-carrierprotein- → CO2 + 3-oxooctanoyl-acp + ACP in the cytosol. hexanoyl-[acyl-carrier protein]:malonyl-[acyl-carrier-protein] C-acyltransferase (decarboxylating) (EC 2.3.1.179, 2.3.1.180, 2.3.1.41), encoded by (1423750_._3_._peg_._650 or 1423750_._3_._peg_._805) and 1423750_._3_._peg_._646.
- Decanoyl-ACP + Malonyl-acyl-carrierprotein- → CO2 + 3-oxododecanoyl-acp + ACP in the cytosol. Decanoyl-[acyl-carrier protein]:malonyl-[acyl-carrier-protein] C-acyltransferase (decarboxylating) (EC 2.3.1.179, 2.3.1.180, 2.3.1.41), encoded by (1423750_._3_._peg_._650 or 1423750_._3_._peg_._805) and 1423750_._3_._peg_._646.
- Myristoyl-ACP + Malonyl-acyl-carrierprotein- → CO2 + 3-oxohexadecanoyl-acp + ACP in the cytosol. Tetradecanoyl-[acyl-carrier protein]:malonyl-[acyl-carrier-protein] C-acyltransferase (decarboxylating) (EC 2.3.1.179, 2.3.1.180, 2.3.1.41), encoded by (1423750_._3_._peg_._650 or 1423750_._3_._peg_._805) and 1423750_._3_._peg_._646.
- Octanoyl-ACP + Malonyl-acyl-carrierprotein- → CO2 + 3-oxodecanoyl-acp + ACP in the cytosol. Octanoyl-[acyl-carrier protein]:malonyl-[acyl-carrier-protein] C-acyltransferase (decarboxylating) (EC 2.3.1.179, 2.3.1.180, 2.3.1.41), encoded by (1423750_._3_._peg_._650 or 1423750_._3_._peg_._805) and 1423750_._3_._peg_._646.
- NADH + 2 H+ + (2E)-Decenoyl-[acp] → NAD + Decanoyl-ACP in the cytosol. Decanoyl-[acyl-carrier protein]:malonyl-CoA C-acyltransferase(decarboxylating, oxoacyl- and enoyl-reducing) (EC 1.3.1.9, 2.3.1.86), encoded by 1423750_._3_._peg_._640.
- NADH + 2 H+ + But-2-enoyl-[acyl-carrier protein] → NAD + Butyryl-ACP in the cytosol. Butyryl-[acyl-carrier protein]:malonyl-CoA C-acyltransferase(decarboxylating, oxoacyl- and enoyl-reducing) (EC 1.3.1.9, 2.3.1.86), encoded by 1423750_._3_._peg_._640.
- NADH + H+ + (2E)-Octadecenoyl-[acp] ⇌ NAD + Stearoyl-[acyl-carrier protein] in the cytosol. rxn07579 (EC 1.3.1.-, 1.3.1.9), encoded by 1423750_._3_._peg_._640.
- NADH + H+ + (2E)-Octenoyl-[acp] → NAD + Octanoyl-ACP in the cytosol. Octanoyl-[acyl-carrier protein]:malonyl-CoA C-acyltransferase(decarboxylating, oxoacyl- and enoyl-reducing) (EC 1.3.1.9, 2.3.1.86), encoded by 1423750_._3_._peg_._640.
- ATP + CoA + Palmitate → PPi + AMP + H+ + Palmitoyl-CoA in the cytosol. Palmitate:CoA ligase (AMP-forming) (EC 6.2.1.3), encoded by 1423750_._3_._peg_._1445 or 1423750_._3_._peg_._1447.
- NADH + H+ + (2E)-Hexadecenoyl-[acp] → NAD + hexadecanoyl-acp in the cytosol. Hexadecanoyl-[acyl-carrier protein]:malonyl-CoA C-acyltransferase(decarboxylating, oxoacyl- and enoyl-reducing) (EC 1.3.1.9, 2.3.1.86), encoded by 1423750_._3_._peg_._640.
- NADH + 2 H+ + (2E)-Tetradecenoyl-[acp] → NAD + Myristoyl-ACP in the cytosol. Tetradecanoyl-[acyl-carrier protein]:malonyl-CoA C-acyltransferase(decarboxylating, oxoacyl- and enoyl-reducing) (EC 1.3.1.9, 2.3.1.86), encoded by 1423750_._3_._peg_._640.
- NADH + H+ + (2E)-Hexenoyl-[acp] → NAD + Hexanoyl-ACP in the cytosol. Hexanoyl-[acyl-carrier protein]:malonyl-CoA C-acyltransferase(decarboxylating, oxoacyl- and enoyl-reducing) (EC 1.3.1.9, 2.3.1.86), encoded by 1423750_._3_._peg_._640.

Subsystem: Fatty acid biosynthesis